# Cysteine and methionine metabolism - Rickettsia sp. 2024-CO-Wats
KEGG pathway riz00270
Organism: Rickettsia sp. 2024-CO-Wats (Prokaryotes > Bacteria > Alphaproteobacteria > Rickettsia)
The steps and any description are KEGG's general ones. This genome's genes are matched to them by orthology.
Only part of this genome's gene assignments is listed here.
Class: Metabolism > Amino acid metabolism

[Reactions]
4-Phospho-L-aspartate => L-Aspartate 4-semialdehyde. L-Aspartate 4-semialdehyde + Orthophosphate + NADP+ <=> 4-Phospho-L-aspartate + NADPH + H+ (R02291, EC 1.2.1.11). Catalysed by aspartate-semialdehyde dehydrogenase: asd (ACE5D9_00380).
